One subsystem of SRR9275062.asm1 (Gibbons-Lab/2021_microbiome_course_data), a genome-scale metabolic model of an organism or community that the file does not name: 4 reactions and 2 genes.
The model file names no subsystems; reactions are grouped by the subsystem or pathway that their identifiers have in BiGG, VMH, KEGG or MetaCyc, so a group may be only a fragment of its pathway.

- GDP-D-mannose + H2O + 2 NAD+ -> GDP D mannuronate + 3 H+ + 2 NADH in the cytosol. GDP mannose 6 dehydrogenase, encoded by k141_101_25.
- 5 GDP D mannuronate [cytosol] + H2O [cytosol] -> 5 GDP [cytosol] + 5 H+ [periplasm] + Prealginate KT2440 beta 1 4 linked copolymers of beta D mannuronic acid 5 units [periplasm]. Prealginate biosynthesis from KT2440, no gene assigned.
- 5 Acetyl-CoA [cytosol] + Prealginate KT2440 beta 1 4 linked copolymers of beta D mannuronic acid 5 units [periplasm] -> Alginate 5 units of D mannuronate completelly acetylated [periplasm] + 5 CoA [cytosol]. O Acetylation of Alginate  5 units   acetyl coa dependent, encoded by k141_132_4.
- Alginate 5 units of D mannuronate completelly acetylated [periplasm] -> Alginate 5 units of D mannuronate completelly acetylated [extracellular space]. Alginate secretion  AlgE dependent, no gene assigned.

Subsystem: Alginate biosynthesis